GCA_025148125.1 (dienerlab/2026_strain_course): putrescine degradation IV
Organism: an organism or community that the file does not name
3 reactions and 3 genes.

- 2 H+ + NADH + beta-Alanine <=> H2O + NAD + 3-Aminopropanal in the cytosol. 3-aminopropanal:NAD+ oxidoreductase (EC 1.2.1.3), encoded by CP102267_1_2192 or CP102267_1_3533.
- H2O + NAD + 4-Aminobutanal => 2 H+ + NADH + GABA in the cytosol. 4-aminobutanal:NAD+ 1-oxidoreductase (EC 1.2.1.3), encoded by CP102267_1_2192 or CP102267_1_3533.
- 4-Aminobutanal <=> H2O + 1-Pyrroline in the cytosol. rxn05118 (EC 2.6.1.82), encoded by CP102267_1_445.

Genes: CP102267_1_2192, CP102267_1_3533, CP102267_1_445